Lactobacillus crispatus strain UMNLC4 (Tjmoutinho/Lactobacillus): D-Glutamine and D-glutamate metabolism
Organism: Lactobacillus crispatus
3 reactions and 3 genes.
The model file names no subsystems; reactions are grouped by the subsystem or pathway that their identifiers have in BiGG, VMH, KEGG or MetaCyc, so a group may be only a fragment of its pathway.

- L-Glutamate <-> D-Glutamate in the cytosol. glutamate racemase (EC 5.1.1.3), encoded by 47770__SBML_DOTESBML_DOT__peg_._310 or 47770__SBML_DOTESBML_DOT__peg_._733.
- ATP + D-Glutamate + UDP-N-acetylmuramoyl-L-alanine -> ADP + Phosphate + H+ + UDP-N-acetylmuramoyl-L-alanyl-D-glutamate in the cytosol. UDP-N-acetylmuramoyl-L-alanine:D-glutamate ligase(ADP-forming) (EC 6.3.2.9), encoded by 47770__SBML_DOTESBML_DOT__peg_._779.
- ATP + L-Alanine + UDP-MurNAc -> ADP + Phosphate + H+ + UDP-N-acetylmuramoyl-L-alanine in the cytosol. UDP-N-acetylmuramate:L-alanine ligase (ADP-forming) (EC 6.3.2.8), no gene assigned.

Genes: 47770__SBML_DOTESBML_DOT__peg_._779, 47770__SBML_DOTESBML_DOT__peg_._310, 47770__SBML_DOTESBML_DOT__peg_._733